Smeli (uditakankananonononono/mega27-02-virtual-cell): TCA cycle
Organism: Sinorhizobium meliloti 1021
4 reactions and 5 genes.
The model file names no subsystems; reactions are grouped by the subsystem or pathway that their identifiers have in BiGG, VMH, KEGG or MetaCyc, so a group may be only a fragment of its pathway.

1. FRD5, EC 1.3.99.1
   Fumarate + Menaquinol 6 => Menaquinone 6 + Succinate  (cytosol)

2. Pyruvate carboxylase (PC), EC 6.4.1.1
   ATP + Bicarbonate + Pyruvate => ADP + H+ + Oxaloacetate + Phosphate  (cytosol)
   Genes: SMc03895

3. Pyruvate dehydrogenase (dihydrolipoamide dehydrogenase) reversible (PDHcr), EC 1.8.1.4
   Dihydrolipoamide + NAD+ => H+ + Lipoamide + NADH  (cytosol)
   Genes: SM_b21143 or SMc01035 or SMc02487

4. Oxoglutarate dehydrogenase (lipoamide) (AKGDa), EC 1.2.4.2
   2-Oxoglutarate + H+ + Lipoamide <=> CO2 + S Succinyldihydrolipoamide  (cytosol)
   Genes: SMc02482

Genes: SMc02482, SMc03895, SM_b21143, SMc01035, SMc02487